One subsystem of coculture (iGEM-IISERP/Dry-Lab-2021), a genome-scale metabolic model of Escherichia coli str. K-12 substr. MG1655: 58 reactions and 27 genes.

1. Guanine transport via diffusion (extracellular to periplasm)
   Guanine [extracellular space] ⇌ Guanine [periplasm]
   Genes: tsx [b0411]

2. Inosine transport via diffusion (extracellular to periplasm)
   Inosine [extracellular space] ⇌ Inosine [periplasm]
   Genes: tsx [b0411]

3. Coprogen transport via ton system (extracellular)
   H+ [periplasm] + Coprogen [extracellular space] → H+ [cytosol] + Coprogen [periplasm]
   Genes: fhuE [b1102] and (tonB [b1252] and exbD [b3005] and exbB [b3006])

4. MaltoseMaltotriose transport via diffusion (extracellular to periplasm) irreversible
   Maltose [extracellular space] → Maltose [periplasm]
   Genes: lamB [b4036]

5. Glucose transport via diffusion (extracellular to periplasm)
   D-Glucose [extracellular space] → D-Glucose [periplasm]
   Genes: lamB [b4036]

6. Ferric-dicitrate transport via ton system (extracellular)
   H+ [periplasm] + Fe(III)dicitrate [extracellular space] → H+ [cytosol] + Fe(III)dicitrate [periplasm]
   Genes: (tonB [b1252] and exbD [b3005] and exbB [b3006]) and fecA [b4291]

7. Fe-enterobactin transport via ton system (extracellular)
   Fe-enterobactin [extracellular space] + H+ [periplasm] → H+ [cytosol] + Fe-enterobactin [periplasm]
   Genes: fepA [b0584] and (tonB [b1252] and exbD [b3005] and exbB [b3006])

8. Maltotriose transport via diffusion (extracellular to periplasm) irreversible
   Maltotriose [extracellular space] → Maltotriose [periplasm]
   Genes: lamB [b4036]

9. MaltotetraoseMaltotriose transport via diffusion (extracellular to periplasm) irreversible
   Maltotetraose [extracellular space] → Maltotetraose [periplasm]
   Genes: lamB [b4036]

10. MaltopentaoseMaltotriose transport via diffusion (extracellular to periplasm) irreversible
   Maltopentaose [extracellular space] → Maltopentaose [periplasm]
   Genes: lamB [b4036]

11. Deoxyuridine transport via diffusion (extracellular to periplasm)
   Deoxyuridine [extracellular space] ⇌ Deoxyuridine [periplasm]
   Genes: tsx [b0411]

12. Aerobactin secretion (to extracellular)
   Aerobactin minus Fe3 [periplasm] + H+ [periplasm] → Aerobactin minus Fe3 [extracellular space] + H+ [cytosol]

13. Uridine transport via diffusion (extracellular to periplasm)
   Uridine [extracellular space] ⇌ Uridine [periplasm]
   Genes: tsx [b0411]

14. Protoheme transport irreversible out via diffusion (periplasm to extracellular)
   Protoheme [periplasm] → Protoheme [extracellular space]

15. Fatty acid (dodecanoate) transport via facilitated irreversible diffusion (extracellular to periplasm)
   Dodecanoate (n-C12:0) [extracellular space] → Dodecanoate (n-C12:0) [periplasm]
   Genes: fadL [b2344]

16. Tetradecanoate transport via facilitated irreversible diffusion (extracellular to periplasm)
   Tetradecanoate (n-C14:0) [extracellular space] → Tetradecanoate (n-C14:0) [periplasm]
   Genes: fadL [b2344]

17. Hexadecanoate transport via facilitated irreversible diffusion (extracellular to periplasm)
   Hexadecanoate (n-C16:0) [extracellular space] → Hexadecanoate (n-C16:0) [periplasm]
   Genes: fadL [b2344]

18. Octadecanoate transport via facilitated irreversible diffusion (extracellular to periplasm)
   Octadecanoate (n-C18:0) [extracellular space] → Octadecanoate (n-C18:0) [periplasm]
   Genes: fadL [b2344]

19. Octadecenoate (n-C18:1) transport via facilitated irreversible diffusion (extracellular to periplasm)
   Octadecenoate (n-C18:1) [extracellular space] → Octadecenoate (n-C18:1) [periplasm]
   Genes: fadL [b2344]

20. Ferrichrome transport via ton system (extracellular)
   H+ [periplasm] + Ferrichrome [extracellular space] → H+ [cytosol] + Ferrichrome [periplasm]
   Genes: (tonB [b1252] and exbD [b3005] and exbB [b3006]) and fhuA [b0150]

21. Aerobactin transport via ton system (extracellular)
   H+ [periplasm] + Aerobactin [extracellular space] → H+ [cytosol] + Aerobactin [periplasm]

22. Adenosine transport via diffusion (extracellular to periplasm)
   Adenosine [extracellular space] ⇌ Adenosine [periplasm]
   Genes: tsx [b0411]

23. Fe(III)hydroxamine transport via ton system (extracellular)
   H+ [periplasm] + Fe(III)hydroxamate [extracellular space] → H+ [cytosol] + Fe(III)hydroxamate [periplasm]
   Genes: (tonB [b1252] and exbD [b3005] and exbB [b3006]) and fhuA [b0150]

24. 1,4-alpha-D-glucan transport via diffusion (extracellular to periplasm) irreversible
   1,4-alpha-D-glucan [extracellular space] → 1,4-alpha-D-glucan [periplasm]
   Genes: lamB [b4036]

25. Deoxyadenosine transport via diffusion (extracellular to periplasm)
   Deoxyadenosine [extracellular space] ⇌ Deoxyadenosine [periplasm]
   Genes: tsx [b0411]

26. Deoxycytidine transport via diffusion (extracellular to periplasm)
   Deoxycytidine [extracellular space] ⇌ Deoxycytidine [periplasm]
   Genes: tsx [b0411]

27. N-acetylneuraminate transport via diffusion (extracellular to periplasm)
   N-Acetylneuraminate [extracellular space] ⇌ N-Acetylneuraminate [periplasm]
   Genes: nanC [b4311] or ompF [b0929] or ompC [b2215]

28. Copper transport out via proton antiport
   H+ [extracellular space] + Cu+ [cytosol] → H+ [cytosol] + Cu+ [extracellular space]
   Genes: cusC [b0572] and cusB [b0574] and cusF [b0573] and cusA [b0575]

29. Tetradecenoate transport via facilitated irreversible diffusion (extracellular to periplasm)
   Tetradecenoate (n-C14:1) [extracellular space] → Tetradecenoate (n-C14:1) [periplasm]
   Genes: fadL [b2344]

30. Hexadecenoate transport via facilitated irreversible diffusion (extracellular to periplasm)
   Hexadecenoate (n-C16:1) [extracellular space] → Hexadecenoate (n-C16:1) [periplasm]
   Genes: fadL [b2344]

31. Maltohexaose transport via diffusion (extracellular to periplasm) irreversible
   Maltohexaose [extracellular space] → Maltohexaose [periplasm]
   Genes: lamB [b4036]

32. Ferric 2,3-dihydroxybenzoylserine transport via ton system (extracellular)
   H+ [periplasm] + Ferric 2,3-dihydroxybenzoylserine [extracellular space] → H+ [cytosol] + Ferric 2,3-dihydroxybenzoylserine [periplasm]
   Genes: ((tonB [b1252] and exbD [b3005] and exbB [b3006]) and fiu [b0805]) or ((tonB [b1252] and exbD [b3005] and exbB [b3006]) and cirA [b2155])

33. Ferroxamine transport via ton system (extracellular)
   H+ [periplasm] + Generic ferrioxamine-Fe-III [extracellular space] → H+ [cytosol] + Generic ferrioxamine-Fe-III [periplasm]
   Genes: fhuA [b0150] and (tonB [b1252] and exbD [b3005] and exbB [b3006])

34. Myo-inositol phosphate transport via diffusion (extracellular to periplasm)
   Myo-Inositol hexakisphosphate [extracellular space] → Myo-Inositol hexakisphosphate [periplasm]

35. Chloramphenicol transport via TolC system
   H+ [periplasm] + Chloramphenicol [periplasm] → H+ [cytosol] + Chloramphenicol [extracellular space]
   Genes: (acrA [b0463] and tolC [b3035] and acrD [b2470]) or (acrA [b0463] and tolC [b3035] and acrB [b0462])

36. Fusidic acid transport via TolC system
   Fusidic acid [periplasm] + H+ [periplasm] → H+ [cytosol] + Fusidic acid [extracellular space]
   Genes: (acrA [b0463] and tolC [b3035] and acrB [b0462]) or (acrA [b0463] and tolC [b3035] and acrD [b2470])

37. Minocycline transport via TolC system
   H+ [periplasm] + Minocycline [periplasm] → H+ [cytosol] + Minocycline [extracellular space]
   Genes: (acrA [b0463] and tolC [b3035] and acrD [b2470]) or (acrA [b0463] and tolC [b3035] and acrB [b0462])

38. Doxorubicin transport via TolC system
   H+ [periplasm] + Doxorubicin [periplasm] → H+ [cytosol] + Doxorubicin [extracellular space]
   Genes: (acrA [b0463] and tolC [b3035] and acrB [b0462]) or (acrA [b0463] and tolC [b3035] and acrD [b2470])

39. Tetracycline transport via TolC system
   H+ [periplasm] + Tetracycline [periplasm] → H+ [cytosol] + Tetracycline [extracellular space]
   Genes: (acrA [b0463] and tolC [b3035] and acrD [b2470]) or (acrA [b0463] and tolC [b3035] and acrB [b0462])

40. Methane Transport(extracellular via diffusion)
   Methane [extracellular space] ⇌ Methane [periplasm]

41. 2,3-dihydroxypropane 1-sulfonate transport via diffusion
   2,3-Dihydroxypropane-1-sulfonate [extracellular space] ⇌ 2,3-Dihydroxypropane-1-sulfonate [periplasm]
   Genes: ompL [b3875]

42. FMN transport, outer membrane
   FMN [periplasm] ⇌ FMN [extracellular space]
   Genes: ompF [b0929] or phoE [b0241] or ompC [b2215] or ompN [b1377]

43. Cellobiose transport transport via diffusion extracellular to periplasm
   Cellobiose [extracellular space] ⇌ Cellobiose [periplasm]
   Genes: phoE [b0241] or ompN [b1377] or ompF [b0929] or ompC [b2215]

44. FAD transport, outer membrane
   FAD [periplasm] ⇌ FAD [extracellular space]
   Genes: phoE [b0241] or ompC [b2215] or ompN [b1377] or ompF [b0929]

45. 2-Deoxy-D-glucose transport via diffusion (extracellular)
   2 Deoxy D glucose [extracellular space] ⇌ 2 Deoxy D glucose [periplasm]
   Genes: ompN [b1377] or phoE [b0241] or ompC [b2215] or ompF [b0929]

46. Sulphoquinovose transport via diffusion
   Sulphoquinovose [extracellular space] ⇌ Sulphoquinovose [periplasm]
   Genes: ompL [b3875]

47. Cob(1)alamin transport via ton system (extermal)
   H+ [periplasm] + Cob(I)alamin [extracellular space] → H+ [cytosol] + Cob(I)alamin [periplasm]
   Genes: (tonB [b1252] and exbD [b3005] and exbB [b3006]) and btuB [b3966]

48. Cobinamide transport via ton system (extermal)
   H+ [periplasm] + Cobinamide [extracellular space] → H+ [cytosol] + Cobinamide [periplasm]
   Genes: (tonB [b1252] and exbD [b3005] and exbB [b3006]) and btuB [b3966]

49. 1-O-methyl-Beta-D-glucuronate via diffusion (extracellular)
   1-O-methyl-Beta-D-glucuronate [extracellular space] ⇌ 1-O-methyl-Beta-D-glucuronate [periplasm]
   Genes: ompN [b1377] or phoE [b0241] or ompC [b2215] or ompF [b0929]

50. Ai2 transport, outer membrane
   (2R,4S)-2-methyl-2,3,3,4-tetrahydroxytetrahydrofuran [extracellular space] ⇌ (2R,4S)-2-methyl-2,3,3,4-tetrahydroxytetrahydrofuran [periplasm]
   Genes: ompC [b2215] or ompF [b0929] or phoE [b0241] or ompN [b1377]

51. Cesium transport via diffusion
   Cesium ion [extracellular space] ⇌ Cesium ion [periplasm]
   Genes: ompF [b0929] or ompC [b2215] or phoE [b0241] or ompN [b1377]

52. Adenosylcobalimin transport via ton system (extermal)
   Adenosylcobalamin [extracellular space] + H+ [periplasm] → H+ [cytosol] + Adenosylcobalamin [periplasm]
   Genes: (tonB [b1252] and exbD [b3005] and exbB [b3006]) and btuB [b3966]

53. Methylphosphonic acid transport via diffusion (extracellular to periplasm)
   Methylphosphonic acid [extracellular space] ⇌ Methylphosphonic acid [periplasm]
   Genes: ompF [b0929] or phoE [b0241] or ompC [b2215] or ompN [b1377]

54. P-aminobenzoyl glutamate transport via diffusion (extracellular to periplasm)
   4-aminobenzoyl-glutamate [extracellular space] ⇌ 4-aminobenzoyl-glutamate [periplasm]
   Genes: phoE [b0241] or ompN [b1377] or ompC [b2215] or ompF [b0929]

55. Rifampin transport via diffusion (extracellular to periplasm)
   Rifampin [extracellular space] ⇌ Rifampin [periplasm]
   Genes: none (spontaneous)

56. Rifampin transport via TolC system
   H+ [periplasm] + Rifampin [periplasm] → H+ [cytosol] + Rifampin [extracellular space]
   Genes: (acrA [b0463] and tolC [b3035] and acrB [b0462]) or (acrA [b0463] and tolC [b3035] and acrD [b2470])

57. Novobiocin transport via TolC system
   Novobiocin [periplasm] + H+ [periplasm] → Novobiocin [extracellular space] + H+ [cytosol]
   Genes: (acrA [b0463] and tolC [b3035] and acrD [b2470]) or (acrA [b0463] and tolC [b3035] and acrB [b0462])

58. Novobiocin transport via diffusion (extracellular to periplasm)
   Novobiocin [extracellular space] ⇌ Novobiocin [periplasm]
   Genes: none (spontaneous)

Subsystem: Transport, Outer Membrane